Alternate Carbon Metabolism in an organism or community that the file does not name
Subsystem of SRR9219875.asm1 (Gibbons-Lab/2021_microbiome_course_data), a genome-scale metabolic model of an organism or community that the file does not name. It holds 104 reactions and 75 genes.
The model file names no subsystems; reactions are grouped by the subsystem or pathway that their identifiers have in BiGG, VMH, KEGG or MetaCyc, so a group may be only a fragment of its pathway.

reaction | equation | compartment | EC | gene rule | PMID
12PPDt: S-Propane-1,2-diol facilitated transport | (S)-Propane-1,2-diol [extracellular space] <=> (S)-Propane-1,2-diol [cytosol] | several | - | k141_21_58 | -
LCARS: Lacaldehyde reductase (S-propane-1,2-diol forming) | H+ + L-Lactaldehyde + Nicotinamide adenine dinucleotide - reduced <=> (S)-Propane-1,2-diol + Nicotinamide adenine dinucleotide | cytosol | 1.1.1.77 | k141_39_40 or k141_56_55 | -
AB6PGH: Arbutin 6-phosphate glucohydrolase | Arbutin 6-phosphate + H2O => D-Glucose 6-phosphate + Hydroquinone | cytosol | 3.2.1.86 | k141_33_5 or k141_59_12 or (k141_33_5 and k141_59_12) | -
PGMT: Phosphoglucomutase | D-Glucose 1-phosphate <=> D-Glucose 6-phosphate | cytosol | 5.4.2.2, 5.4.2.5, 5.4.2.8 | k141_28_4 or k141_31_53 or k141_43_1 or k141_47_52 or k141_57_101 or k141_62_27 or k141_63_42 | -
ACM6PH: N-acetylmuramate 6-phosphate hydrolase | N-acetylmuramate 6-phosphate + H2O => N-Acetyl-D-glucosamine 6-phosphate + D-Lactate | cytosol | 4.2.1.126 | k141_56_89 | -
AGDC: N-acetylglucosamine-6-phosphate deacetylase | N-Acetyl-D-glucosamine 6-phosphate + H2O => Acetate + D-Glucosamine 6-phosphate | cytosol | 3.5.1.25 | k141_17_37 | -
G6PDA: Glucosamine-6-phosphate deaminase | D-Glucosamine 6-phosphate + H2O => D-Fructose 6-phosphate + Ammonium | cytosol | 3.5.99.6 | k141_47_54 | -
ALLULPE: Allulose 6-phosphate epimerase | Allulose 6-phosphate <=> D-Fructose 6-phosphate | cytosol | 5.1.3.- | k141_51_5 | -
F6PP: D-fructose 6-phosphate phosphatase | D-Fructose 6-phosphate + H2O => D-Fructose + Phosphate | cytosol | - | k141_31_54 or k141_31_81 or k141_54_5 or k141_56_105 or k141_63_42 | -
HEX7: Hexokinase (D-fructose:ATP) | ATP + D-Fructose => ADP + D-Fructose 6-phosphate + H+ | cytosol | 2.7.1.1, 2.7.1.4 | k141_62_20 or k141_63_2 | -
M1PD: Mannitol-1-phosphate 5-dehydrogenase | D-Mannitol 1-phosphate + Nicotinamide adenine dinucleotide <=> D-Fructose 6-phosphate + H+ + Nicotinamide adenine dinucleotide - reduced | cytosol | 1.1.1.17 | - | -
MAN6PI: Mannose-6-phosphate isomerase | D-Mannose 6-phosphate <=> D-Fructose 6-phosphate | cytosol | 5.3.1.8 | k141_17_74 | -
SBTPD: Sorbitol-6-phosphate dehydrogenase | Nicotinamide adenine dinucleotide + D-Sorbitol 6-phosphate <=> D-Fructose 6-phosphate + H+ + Nicotinamide adenine dinucleotide - reduced | cytosol | 1.1.1.140 | - | -
AMANAPEr: N-acetylmannosamine 6-phosphate epimerase | N-Acetyl-D-mannosamine 6-phosphate <=> N-Acetyl-D-glucosamine 6-phosphate | cytosol | 5.1.3.9 | k141_62_21 | -
ADNUC: Adenosine hydrolase | Adenosine + H2O => Adenine + D-Ribose | cytosol | 3.2.2.1, 3.2.2.7, 3.2.2.8 | k141_59_27 | -
RBK: Ribokinase | ATP + D-Ribose => ADP + H+ + Alpha-D-Ribose 5-phosphate | cytosol | 2.7.1.15 | k141_31_46 or k141_59_28 | -
PPM: Phosphopentomutase | Alpha-D-Ribose 1-phosphate <=> Alpha-D-Ribose 5-phosphate | cytosol | 5.4.2.2, 5.4.2.7 | k141_28_4 or k141_43_1 or k141_47_52 or k141_57_101 | -
R5PP: Ribose 5-phosphate phosphatase | H2O + Alpha-D-Ribose 5-phosphate => Phosphate + D-Ribose | cytosol | - | k141_31_54 or k141_31_81 or k141_54_5 or k141_63_42 | -
ALCD4: Alcohol dehydrogenase (butanol) | Butanol + Nicotinamide adenine dinucleotide <=> Butanal + H+ + Nicotinamide adenine dinucleotide - reduced | cytosol | 1.1.1.- | k141_36_59 or k141_56_55 | -
ALDD4: Aldehyde dehydrogenase (butanal, NAD) | Butanal + H2O + Nicotinamide adenine dinucleotide => Butyrate (n-C4:0) + 2 H+ + Nicotinamide adenine dinucleotide - reduced | cytosol | - | k141_39_40 | -
ALDD19xr: Aldehyde dehydrogenase (phenylacetaldehyde, NAD) | H2O + Nicotinamide adenine dinucleotide + Phenylacetaldehyde <=> 2 H+ + Nicotinamide adenine dinucleotide - reduced + Phenylacetic acid | cytosol | 1.2.1.39, 1.2.1.5 | k141_39_40 | -
ALLK: Allose kinase | D-Allose + ATP => ADP + D-Allose 6-phosphate + H+ | cytosol | 2.7.1.55 | - | -
ALLPI: Allose 6-phosphate isomerase | D-Allose 6-phosphate <=> Allulose 6-phosphate | cytosol | 5.3.1.6 | k141_14_1 | -
AMANK: N-acetyl-D-mannosamine kinase | N-Acetyl-D-mannosamine + ATP => N-Acetyl-D-mannosamine 6-phosphate + ADP + H+ | cytosol | 2.7.1.60 | k141_17_72 or k141_59_26 or k141_63_2 | -
ARABDI: L-fucose isomerase | D Arabinose <=> D-Ribulose | cytosol | 5.3.1.3 | - | -
ARAI: L-arabinose isomerase | L-Arabinose <=> L-Ribulose | cytosol | 5.3.1.4, 5.3.1.5 | - | -
RBK_L1: L-ribulokinase (L-ribulose) | ATP + L-Ribulose => ADP + H+ + L-Ribulose 5-phosphate | cytosol | 2.7.1.16 | k141_31_42 | -
RBP4E: L-ribulose-phosphate 4-epimerase | L-Ribulose 5-phosphate <=> D-Xylulose 5-phosphate | cytosol | 5.1.3.4 | k141_51_5 | -
ARGDr: Arginine deiminase | L-Arginine + H2O => L-Citrulline + Ammonium | cytosol | 3.5.3.6 | k141_9_1 | -
ASCBPL: L-ascorbate 6-phosphate lactonase | L-ascorbate-6-phosphate + H2O => 3-keto-L-gulonate-6-phosphate + H+ | cytosol | 3.1.1.- | - | -
KG6PDC: 3-keto-L-gulonate 6-phosphate decarboxylase | 3-keto-L-gulonate-6-phosphate + H+ => CO2 + L-Xylulose 5-phosphate | cytosol | 4.1.1.85 | - | -
X5PL3E: L-xylulose 5-phosphate 3-epimerase | L-Xylulose 5-phosphate => L-Ribulose 5-phosphate | cytosol | 5.-.-.-, 5.1.3.22 | - | -
BGLA1: 6-phospho-beta-glucosidase | 6-Phospho-beta-D-glucosyl-(1,4)-D-glucose + H2O => D-Glucose 6-phosphate + D-Glucose | cytosol | - | k141_33_5 or k141_49_27 or k141_57_14 or k141_59_12 | -
CDGUNPD: 3,5-cyclic-nucleotide phosphodiesterase | Cyclic diguanosine monophosphate + H2O => 5-Phosphoguanylyl(3->5)guanosine + H+ | cytosol | - | k141_39_10 or k141_39_11 or k141_57_19 or k141_57_20 | -
DC6PH: Diacetylchitobiose-6-phosphate hydrolase | Diacetylchitobiose-6-phosphate + H2O => N-Acetyl-D-glucosamine 6-phosphate + N-Acetyl-D-glucosamine | cytosol | - | k141_49_27 | -
DDGLK: 2-dehydro-3-deoxygluconokinase | 2-Dehydro-3-deoxy-D-gluconate + ATP => 2-Dehydro-3-deoxy-D-gluconate 6-phosphate + ADP + H+ | cytosol | 2.7.1.178, 2.7.1.45 | - | -
DRBK: Deoxyribokinase | ATP + Deoxyribose => 2-Deoxy-D-ribose 5-phosphate + ADP + H+ | cytosol | 2.7.1.15 | k141_59_28 | -
DRPA: Deoxyribose-phosphate aldolase | 2-Deoxy-D-ribose 5-phosphate => Acetaldehyde + Glyceraldehyde 3-phosphate | cytosol | 4.1.2.4 | - | -
ALDD2x: Aldehyde dehydrogenase (acetaldehyde, NAD) | Acetaldehyde + H2O + Nicotinamide adenine dinucleotide => Acetate + 2 H+ + Nicotinamide adenine dinucleotide - reduced | cytosol | 1.2.1.3, 1.2.1.5 | k141_39_40 | -
ALDD2y: Aldehyde dehydrogenase (acetaldehyde, NADP) | Acetaldehyde + H2O + Nicotinamide adenine dinucleotide phosphate => Acetate + 2 H+ + Nicotinamide adenine dinucleotide phosphate - reduced | cytosol | 1.2.1.-, 1.2.1.4, 1.2.1.5 | k141_39_40 | -
GAPP: Glyceraldehyde-3-phosphate phosphatase | Glyceraldehyde 3-phosphate + H2O => D-Glyceraldehyde + Phosphate | cytosol | - | k141_31_53 | -
ALCD19: Alcohol dehydrogenase (glycerol) | D-Glyceraldehyde + H+ + Nicotinamide adenine dinucleotide - reduced <=> Glycerol + Nicotinamide adenine dinucleotide | cytosol | 1.1.1.21, 1.1.1.72 | k141_36_59 or k141_56_55 | -
GLYCDx: Glycerol dehydrogenase | Glycerol + Nicotinamide adenine dinucleotide => Dihydroxyacetone + H+ + Nicotinamide adenine dinucleotide - reduced | cytosol | 1.1.1.6 | k141_44_39 | -
DHAPT: Dihydroxyacetone phosphotransferase | Dihydroxyacetone + Phosphoenolpyruvate => Dihydroxyacetone phosphate + Pyruvate | cytosol | 2.7.1.121 | k141_54_38 | -
ALKP: Alkaline phosphatase | Dihydroxyacetone phosphate + H2O => Dihydroxyacetone + Phosphate | cytosol | 3.1.3.1, 3.1.3.2 | k141_63_42 | -
G3PD2: Glycerol-3-phosphate dehydrogenase (NADP) | Glycerol 3-phosphate + Nicotinamide adenine dinucleotide phosphate <=> Dihydroxyacetone phosphate + H+ + Nicotinamide adenine dinucleotide phosphate - reduced | cytosol | 1.1.1.94 | k141_51_6 | -
TGBPA: Tagatose-bisphosphate aldolase | D-Tagatose 1,6-biphosphate <=> Dihydroxyacetone phosphate + Glyceraldehyde 3-phosphate | cytosol | 4.1.2.40 | k141_17_8 | -
MCITL2: Methylisocitrate lyase | Methylisocitrate <=> Pyruvate + Succinate | cytosol | 4.1.3.30 | - | -
PPCSCT: Propanoyl-CoA: succinate CoA-transferase | Propanoyl-CoA + Succinate => Propionate (n-C3:0) + Succinyl-CoA | cytosol | 2.8.3.1 | - | -
PPAKr: Propionate kinase | ADP + Propanoyl phosphate <=> ATP + Propionate (n-C3:0) | cytosol | 2.7.2.15 | k141_31_5 or k141_31_6 | -
GLYK: Glycerol kinase | ATP + Glycerol => ADP + Glycerol 3-phosphate + H+ | cytosol | 2.7.1.30 | k141_31_42 or k141_49_13 or k141_59_15 | -
G3PT: Glycerol-3-phosphatase | Glycerol 3-phosphate + H2O => Glycerol + Phosphate | cytosol | 3.1.3.2, 3.1.3.21 | k141_31_81 | -
DXYLTD: D-xylonate dehydratase | D-Xylonate <=> 2-dehydro-3-deoxy-D-arabinonate + H2O | cytosol | - | k141_21_35 | -
F1PP: D-fructose 1-phosphate phosphatase | D-Fructose 1-phosphate + H2O => D-Fructose + Phosphate | cytosol | - | k141_31_54 or k141_31_81 or k141_54_5 or k141_63_42 | -
FFSD: Beta-fructofuranosidase | H2O + Sucrose 6-phosphate => D-Fructose + D-Glucose 6-phosphate | cytosol | 3.2.1.26 | k141_5_64 | -
FRUK: Fructose-1-phosphate kinase | ATP + D-Fructose 1-phosphate => ADP + D-Fructose 1,6-bisphosphate + H+ | cytosol | 2.7.1.56 | k141_17_15 or k141_17_34 or k141_31_46 or k141_54_36 or k141_54_37 | -
GALS3: A-galactosidase (melibiose) | H2O + Melibiose => D-Galactose + D-Glucose | cytosol | 3.2.1.22 | k141_54_11 | -
GLTPD: Galactitol-1-phosphate dehydrogenase | Galactitol 1-phosphate + Nicotinamide adenine dinucleotide <=> H+ + Nicotinamide adenine dinucleotide - reduced + D-Tagatose 6-phosphate | cytosol | 1.1.1.251 | - | -
PFK_2: Phosphofructokinase | ATP + D-Tagatose 6-phosphate => ADP + H+ + D-Tagatose 1,6-biphosphate | cytosol | 2.7.1.11, 2.7.1.144, 2.7.1.56 | k141_17_34 or k141_57_10 | -
HPYRRx: Hydroxypyruvate reductase (NADH) | H+ + Hydroxypyruvate + Nicotinamide adenine dinucleotide - reduced => (R)-Glycerate + Nicotinamide adenine dinucleotide | cytosol | 1.1.1.26, 1.1.1.29, 1.1.1.81 | k141_11_30 or k141_31_32 or k141_57_15 | -
TRSARr: Tartronate semialdehyde reductase | 2-Hydroxy-3-oxopropanoate + H+ + Nicotinamide adenine dinucleotide - reduced <=> (R)-Glycerate + Nicotinamide adenine dinucleotide | cytosol | 1.1.1.60 | k141_17_51 | -
HPYRRy: Hydroxypyruvate reductase (NADPH) | H+ + Hydroxypyruvate + Nicotinamide adenine dinucleotide phosphate - reduced => (R)-Glycerate + Nicotinamide adenine dinucleotide phosphate | cytosol | 1.1.1.79, 1.1.1.81 | k141_57_15 | -
INOSR: Ketoinositol reductase | 2-Inosose + H+ + Nicotinamide adenine dinucleotide phosphate - reduced => Myo-Inositol + Nicotinamide adenine dinucleotide phosphate | cytosol | - | k141_19_8 | -
LACZ: B-galactosidase | H2O + Lactose => D-Galactose + D-Glucose | cytosol | 3.2.1.108, 3.2.1.23 | k141_21_51 | -
LACZpp: B-galactosidase | H2O + Lactose => D-Galactose + D-Glucose | periplasm | 3.2.1.108, 3.2.1.23 | - | -
LCADi: Lactaldehyde dehydrogenase | H2O + L-Lactaldehyde + Nicotinamide adenine dinucleotide => 2 H+ + L-Lactate + Nicotinamide adenine dinucleotide - reduced | cytosol | 1.2.1.22 | k141_39_40 | -
LYXI: Lyxose isomerase | L-Lyxose => L-Xylulose | cytosol | 5.3.1.- | - | -
XYLK2: L-xylulokinase | ATP + L-Xylulose => ADP + H+ + L-Xylulose 5-phosphate | cytosol | 2.7.1.53 | k141_31_42 | -
MANPGH: 2-O-alpha-mannosyl-6-phosphate-D-glycerate hydrolase | H2O + 2(alpha-D-Mannosyl-6-phosphate)-D-glycerate => (R)-Glycerate + D-Mannose 6-phosphate | cytosol | 3.2.1.170 | - | -
MN6PP: Mannose 6-phosphate phosphatase | H2O + D-Mannose 6-phosphate => D-Mannose + Phosphate | cytosol | - | k141_31_53 or k141_31_54 or k141_31_81 or k141_56_105 | -
HEX4: Hexokinase (D-mannose:ATP) | ATP + D-Mannose => ADP + H+ + D-Mannose 6-phosphate | cytosol | 2.7.1.1, 2.7.1.7 | k141_17_72 or k141_62_20 | -
PMANM: Phosphomannomutase | D-Mannose 1-phosphate <=> D-Mannose 6-phosphate | cytosol | 5.4.2.8 | k141_28_4 or k141_43_1 or k141_47_52 or k141_57_101 | -
MBCOAi: 3-Methylbutanoyl-CoA:(acceptor) 2,3-oxidoreductase | Flavin adenine dinucleotide oxidized + Isovaleryl-CoA <=> 3-Methylbut-2-enoyl-CoA + Flavin adenine dinucleotide reduced | cytosol | 1.3.8.4, 1.3.8.7, 1.3.99.10 | - | -
OBTFL: 2-Oxobutanoate formate lyase | 2-Oxobutanoate + Coenzyme A => Formate + Propanoyl-CoA | cytosol | 2.3.1.54 | k141_24_10 or k141_24_7 or k141_24_8 or (k141_24_10 and k141_24_7) or (k141_24_10 and k141_24_7 and k141_24_8) | -
MCITS: 2-methylcitrate synthase | H2O + Oxaloacetate + Propanoyl-CoA => 2-Methylcitrate + Coenzyme A + H+ | cytosol | 2.3.3.5 | k141_56_103 | -
PTA2: Phosphate acetyltransferase | Phosphate + Propanoyl-CoA => Coenzyme A + Propanoyl phosphate | cytosol | 2.3.1.222, 2.3.1.8 | k141_31_3 | -
PGLYCP: Phosphoglycolate phosphatase | 2-Phosphoglycolate + H2O => Glycolate + Phosphate | cytosol | 3.1.3.18 | k141_11_7 or k141_17_7 or k141_31_53 or k141_34_7 or k141_63_42 | -
GLYCTO2: Glycolate oxidase | Glycolate + Ubiquinone-8 => Glyoxylate + Ubiquinol-8 | cytosol | - | k141_39_60 | -
GLYCTO3: Glycolate oxidase | Glycolate + Menaquinone 8 => Glyoxylate + Menaquinol 8 | cytosol | - | k141_39_60 | -
GLYCTO4: Glycolate oxidase | 2-Demethylmenaquinone 8 + Glycolate => 2-Demethylmenaquinol 8 + Glyoxylate | cytosol | - | k141_39_60 | -
RU5PP: Ribulose-5-Phosphate Phosphatase | H2O + D-Ribulose 5-phosphate => Phosphate + D-Ribulose | cytosol | - | k141_54_5 | -
SUCR: Sucrose hydrolyzing enzyme | H2O + Sucrose => D-Fructose + D-Glucose | cytosol | 2.4.1.10, 2.4.1.4, 2.4.1.9, 3.2.1.10, 3.2.1.20, 3.2.1.26, 3.2.1.48 | k141_5_64 | -
TAG1PK: D Tagatose 1 phosphate kinase | ATP + D-Tagatose-1-phosphate => ADP + 3 H+ + D-Tagatose 1,6-biphosphate | cytosol | - | k141_54_36 | -
TRE6PP: Trehalose-phosphatase | H2O + Alpha,alpha'-Trehalose 6-phosphate => Phosphate + Trehalose | cytosol | 3.1.3.12 | k141_31_5 | -
MTI: Maltose trehalose isomerase | Trehalose <=> Maltose | cytosol | 5.4.99.16 | - | -
AMALT1: Amylomaltase (maltotriose) | Maltose + Maltotriose => D-Glucose + Maltotetraose | cytosol | 2.4.1.25 | k141_32_12 | -
AMALT2: Amylomaltase (maltotetraose) | Maltose + Maltotetraose => D-Glucose + Maltopentaose | cytosol | 2.4.1.25 | k141_32_12 | -
AMALT3: Amylomaltase (maltopentaose) | Maltose + Maltopentaose => D-Glucose + Maltohexaose | cytosol | 2.4.1.25 | k141_32_12 | -
AMALT4: Amylomaltase (maltohexaose) | Maltose + Maltohexaose => D-Glucose + Maltoheptaose | cytosol | 2.4.1.25 | k141_32_12 | -
MLTG5: Maltodextrin glucosidase (maltoheptaose) | H2O + Maltoheptaose => D-Glucose + Maltohexaose | cytosol | 3.2.1.20 | k141_54_11 | -
MLTG4: Maltodextrin glucosidase (maltohexaose) | H2O + Maltohexaose => D-Glucose + Maltopentaose | cytosol | 3.2.1.20 | k141_54_11 | -
MLTG3: Maltodextrin glucosidase (maltopentaose) | H2O + Maltopentaose => D-Glucose + Maltotetraose | cytosol | 3.2.1.20, 3.2.1.74 | k141_54_11 | -
MLTG2: Maltodextrin glucosidase (maltotetraose) | H2O + Maltotetraose => D-Glucose + Maltotriose | cytosol | - | k141_54_11 | -
MLTG1: Maltodextrin glucosidase (maltotriose) | H2O + Maltotriose => D-Glucose + Maltose | cytosol | 3.2.1.20 | k141_54_11 | -
MLTP1: Maltodextrin phosphorylase (maltopentaose) | Maltopentaose + Phosphate <=> D-Glucose 1-phosphate + Maltotetraose | cytosol | 2.4.1.1 | k141_32_11 or k141_54_7 | -
MLTP2: Maltodextrin phosphorylase (maltohexaose) | Maltohexaose + Phosphate <=> D-Glucose 1-phosphate + Maltopentaose | cytosol | 2.4.1.1 | k141_32_11 or k141_54_7 | -
MLTP3: Maltodextrin phosphorylase (maltoheptaose) | Maltoheptaose + Phosphate <=> D-Glucose 1-phosphate + Maltohexaose | cytosol | 2.4.1.1 | k141_32_11 or k141_54_7 | -
MOTS1: Maltooligosyltrehalose synthase (maltotetraose) | Maltotetraose => Maltosyltrehalose | cytosol | - | k141_54_11 | -
MOTH1: Maltooligosyltrehalose trehalohydrolase (maltosyltrehalose) | H2O + Maltosyltrehalose => Maltose + Trehalose | cytosol | - | k141_54_11 | -
UDPG4E: UDPglucose 4-epimerase | UDPglucose <=> UDPgalactose | cytosol | 5.1.3.2 | k141_15_44 or k141_32_13 | -
XYLI1: Xylose isomerase | D-Xylose <=> D-Xylulose | cytosol | 5.3.1.5 | - | -
XYLK: Xylulokinase | ATP + D-Xylulose => ADP + H+ + D-Xylulose 5-phosphate | cytosol | 2.7.1.17 | k141_31_42 | -
GNK: Gluconokinase | ATP + D-Gluconate => 6-Phospho-D-gluconate + ADP + H+ | cytosol | 2.7.1.12 | k141_31_42 | -
GNP: Phosphogluconate phosphatase | 6-Phospho-D-gluconate + H2O => D-Gluconate + Phosphate | cytosol | - | k141_31_53 or k141_63_42 | -

Genes: k141_21_58, k141_33_5, k141_59_12, k141_56_89, k141_59_27, k141_17_37, k141_36_59, k141_56_55, k141_39_40, k141_63_42, k141_14_1, k141_51_5, k141_32_12, k141_62_21, k141_17_72, k141_59_26, k141_63_2, k141_9_1, k141_49_27, k141_57_14, k141_39_10, k141_39_11, k141_57_19, k141_57_20, k141_54_38, k141_59_28, k141_21_35, k141_31_54, k141_31_81, k141_54_5, k141_56_105, k141_5_64, k141_17_15, k141_17_34, k141_31_46, k141_54_36, k141_54_37, k141_51_6, k141_47_54, k141_54_11, k141_31_53, k141_44_39, k141_39_60, k141_31_42, k141_49_13, k141_59_15, k141_62_20, k141_11_30, k141_31_32, k141_57_15, k141_19_8, k141_21_51, k141_17_74, k141_56_103, k141_32_11, k141_54_7, k141_24_10, k141_24_7, k141_24_8, k141_57_10, k141_11_7, k141_17_7, k141_34_7, k141_28_4, k141_43_1, k141_47_52, k141_57_101, k141_62_27, k141_31_5, k141_31_6, k141_31_3, k141_17_8, k141_17_51, k141_15_44, k141_32_13